AGORA 1.03 Lactobacillus amylolyticus DSM 11664: Starch and sucrose metabolism
Organism: Lactobacillus amylolyticus DSM 11664
12 reactions and 5 genes.

reaction | equation | compartment | EC | gene rule | PMID
DEXTRINASE: Maltodextrin glucosidase (dextrin) | Dextrin + 5 H2O => 6 D-glucose | cytosol | - | 585524.3.peg.1058 | -
MLTP4: Maltose phosphorylase | Maltose + phosphate <=> beta D-Glucose 1-phosphate + D-glucose | cytosol | - | 585524.3.peg.1060 | -
TREGLUDR2: alpha,alpha-Trehalose:orthophosphate beta-D-glucosyltransferase | phosphate + Trehalose <=> beta D-Glucose 1-phosphate + D-glucose | cytosol | - | 585524.3.peg.1060 | -
FFSD: beta-fructofuranosidase | H2O + Sucrose 6-phosphate => D-Fructose + D-Glucose 6-phosphate | cytosol | 3.2.1.26 | 585524.3.peg.977 | -
ISOMALT: Isomaltose 6-alpha-D-glucanohydrolase | H2O + Isomaltose, Brachiose => 2 D-glucose | cytosol | - | 585524.3.peg.1058 | -
MALT6PH: maltose-6-phosphate hydrolase | H2O + Maltose 6-phosphate => D-Glucose 6-phosphate + D-glucose | cytosol | - | 585524.3.peg.1524 | -
MLTG5: Maltodextrin glucosidase (maltoheptaose) | H2O + maltoheptaose => D-glucose + Maltohexaose | cytosol | 3.2.1.20 | 585524.3.peg.1058 | -
MLTG4: Maltodextrin glucosidase (maltohexaose) | H2O + Maltohexaose => D-glucose + maltopentaose | cytosol | 3.2.1.20 | 585524.3.peg.1058 | -
MLTG3: Maltodextrin glucosidase (maltopentaose) | H2O + maltopentaose => D-glucose + Maltotetraose | cytosol | 3.2.1.20, 3.2.1.74 | 585524.3.peg.1058 | -
MLTG2: Maltodextrin glucosidase (maltotetraose) | H2O + Maltotetraose => D-glucose + maltotriose | cytosol | - | 585524.3.peg.1058 | -
MLTG1: Maltodextrin Glucosidase (Maltotriose) | H2O + maltotriose => D-glucose + Maltose | cytosol | 3.2.1.20 | 585524.3.peg.1058 | -
MALT: Alpha-Glucosidase | H2O + Maltose => 2 D-glucose | cytosol | 3.2.1.20 | 585524.3.peg.1058 and 585524.3.peg.1311 | -

Genes: 585524.3.peg.1058, 585524.3.peg.977, 585524.3.peg.1311, 585524.3.peg.1524, 585524.3.peg.1060